Pathway: Nitrogen cycle - Sphingomonas sp. KC8
KEGG pathway spkc01310
Organism: Sphingomonas sp. KC8 (Prokaryotes > Bacteria > Alphaproteobacteria > Sphingomonas)
Projected from a reference pathway through KEGG orthologs, so not all of it need apply to this organism.
Class: Pathway map

Assimilatory nitrate reduction, nitrate => ammonia (module M00531, complete in this genome):
1) Nitrate => Nitrite. Nitrite + Acceptor + H2O <=> Nitrate + Reduced acceptor (R00798, EC 1.7.99.-). Catalysed by assimilatory nitrate reductase catalytic subunit: KC8_01325.
2) Nitrite => Ammonia. Ammonia + 3 NAD+ + 2 H2O <=> Nitrite + 3 NADH + 3 H+ (R00787, EC 1.7.1.4). Catalysed by nitrite reductase [NAD(P)H] small subunit: KC8_01320; nitrite reductase [NAD(P)H] large subunit: KC8_01315. Alternatively: Ammonia + 3 NADP+ + 2 H2O <=> Nitrite + 3 NADPH + 3 H+ (R00789, EC 1.7.1.4). Catalysed by nitrite reductase [NAD(P)H] small subunit: KC8_01320; nitrite reductase [NAD(P)H] large subunit: KC8_01315.

Modules complete in this genome:
- Assimilatory nitrate reduction, nitrate => ammonia (M00531)
